Nitrotoluene degradation in Methanosphaera stadtmanae (strain ATCC 43021 / DSM 3091 / JCM 11832 / MCB-3)
Subsystem of Path2Models BMID000000141268, a genome-scale metabolic model of Methanosphaera stadtmanae (strain ATCC 43021 / DSM 3091 / JCM 11832 / MCB-3). It holds 1 reaction and 4 genes.
The model assigns no subsystems; reactions are grouped by the KEGG pathway of their KEGG reaction, so a group may be only a fragment of its pathway. Arrows are two-way because the pipeline did not curate directions.

1. R08034, EC 1.12.7.2, 1.12.99.6, 1.2.7.1, 1.2.7.4, 1.2.99.2, 2.1.1.245
   2,4-Diamino-6-nitrotoluene <-> 2,4-Diamino-6-hydroxylaminotoluene  (intracellular)
   Genes: MSP_RS01685 [Msp_0334] or porD [Msp_0335] or porA [Msp_0336] or porB [Msp_0337]

Genes: MSP_RS01685, porD, porA, porB